L-arginine biosynthesis I (via L-ornithine) in Ectocarpus
Subsystem of 16bestgem Ectocarpus sp7, a genome-scale metabolic model of Ectocarpus. It holds 4 reactions and 16 genes.

1. Carbon-dioxide:L-glutamine amido-ligase (ADP-forming,
   2 ATP + L-glutamine + hydrogencarbonate + H2O → L-glutamate + carbamoyl phosphate + 2 ADP + phosphate + 2 H+  (cytosol)
   Genes: (Ec_10_006110_1) or (Ec_19_003760_1) or (Ec_08_000730_1) or (Ec_18_000220_5 and Ec_18_000220_3 and Ec_18_000220_1 and Ec_19_003760_1 and Ec_18_000220_2) or (Ec_00_009350_1 and Ec_00_011450_1) or (Ec_18_000730_1) or (Ec_07_003480_1) or (Ec_18_000220_3 and Ec_18_000220_1 and Ec_18_000220_5 and Ec_18_000220_2)

2. Carbamoyl-phosphate:L-ornithine carbamoyltransferase
   L-ornithine + carbamoyl phosphate ⇌ H+ + L-citrulline + phosphate  (cytosol)
   Genes: (Ec_00_004630_1) or (Ec_07_005450_1)

3. L-Citrulline:L-aspartate ligase (AMP-forming)
   L-aspartate + L-citrulline + ATP → H+ + L-arginino-succinate + diphosphate + AMP  (cytosol)
   Genes: Ec_01_001870_1

4. N-(L-Argininosuccinate) arginie-lyase
   L-arginino-succinate ⇌ L-arginine + fumarate  (cytosol)
   Genes: (Ec_12_005890_1) or (Ec_13_002630_1)

Genes: Ec_12_005890_1, Ec_13_002630_1, Ec_01_001870_1, Ec_10_006110_1, Ec_19_003760_1, Ec_08_000730_1, Ec_18_000220_5, Ec_18_000220_3, Ec_18_000220_1, Ec_18_000220_2, Ec_00_009350_1, Ec_00_011450_1, Ec_18_000730_1, Ec_07_003480_1, Ec_00_004630_1, Ec_07_005450_1